# Sulfur cycle - Pseudoalteromonas viridis
KEGG pathway pvb01320
Organism: Pseudoalteromonas viridis (Prokaryotes > Bacteria > other Gammaproteobacteria > Pseudoalteromonas)
Projected from a reference pathway through KEGG orthologs, so not all of it need apply to this organism.
Class: Pathway map

Assimilatory sulfate reduction, sulfate => H2S (module M00176, complete in this genome)
(1) Sulfate => Adenylyl sulfate. ATP + Sulfate <=> Diphosphate + Adenylyl sulfate (R00529, EC 2.7.7.4). Catalysed by sulfate adenylyltransferase subunit 1: cysN (J5X90_06975); sulfate adenylyltransferase subunit 2: cysD (J5X90_06980).
(2) Adenylyl sulfate => 3'-Phosphoadenylyl sulfate. ATP + Adenylyl sulfate <=> ADP + 3'-Phosphoadenylyl sulfate (R00509, EC 2.7.1.25). Catalysed by adenylylsulfate kinase: cysC (J5X90_06965).
(3) 3'-Phosphoadenylyl sulfate => Sulfite. Thioredoxin + 3'-Phosphoadenylyl sulfate <=> Thioredoxin disulfide + Sulfite + Adenosine 3',5'-bisphosphate (R02021, EC 1.8.4.8). Catalysed by phosphoadenosine phosphosulfate reductase: J5X90_04075.
(4) Sulfite => Hydrogen sulfide. Hydrogen sulfide + 3 NADP+ + 3 H2O <=> Sulfite + 3 NADPH + 3 H+ (R00858, EC 1.8.1.2). Catalysed by sulfite reductase (NADPH) flavoprotein alpha-component: J5X90_04085; sulfite reductase (NADPH) hemoprotein beta-component: cysI (J5X90_04080).

Further reactions
  Hydrogen sulfide => L-Cysteine. O-Acetyl-L-serine + Hydrogen sulfide <=> L-Cysteine + Acetate (R00897, EC 2.5.1.47). Catalysed by cysteine synthase: cysK (J5X90_12840).

Modules complete in this genome
  Cysteine biosynthesis, serine => cysteine (M00021)
  Assimilatory sulfate reduction, sulfate => H2S (M00176)
